A KEGG organism pathway
Organism: Clostridium sp. AWRP (Prokaryotes > Bacteria > Clostridia > Clostridium)
The steps and any description are KEGG's general ones. This genome's genes are matched to them by orthology.

[Reaction sequence 1]
Step 1: alpha-D-Glucose => alpha-D-Glucose 6-phosphate. ATP + alpha-D-Glucose <=> ADP + alpha-D-Glucose 6-phosphate (R01786, EC 2.7.1.2). Catalysed by glucokinase: DMR38_10645.
Step 2: alpha-D-Glucose 6-phosphate <=> D-Fructose 6-phosphate (R13199, EC 5.3.1.9). Catalysed by glucose-6-phosphate isomerase: DMR38_18515.
Step 3: D-Fructose 6-phosphate => D-Fructose 1,6-bisphosphate. ATP + D-Fructose 6-phosphate <=> ADP + D-Fructose 1,6-bisphosphate (R00756, EC 2.7.1.11). Catalysed by 6-phosphofructokinase 1: pfkA (DMR38_01510), pfkA (DMR38_03265), pfkA (DMR38_13350).
Step 4: D-Fructose 1,6-bisphosphate <=> Glycerone phosphate + D-Glyceraldehyde 3-phosphate (R01068, EC 4.1.2.13). Catalysed by fructose-bisphosphate aldolase, class II: DMR38_00220, fba (DMR38_01295).
Step 5: Glycerone phosphate <=> D-Glyceraldehyde 3-phosphate. D-Glyceraldehyde 3-phosphate <=> Glycerone phosphate (R01015, EC 5.3.1.1). Catalysed by triosephosphate isomerase (TIM): DMR38_19510, DMR38_19735.
Step 6: D-Glyceraldehyde 3-phosphate <=> 3-Phospho-D-glyceroyl phosphate. D-Glyceraldehyde 3-phosphate + Orthophosphate + NAD+ <=> 3-Phospho-D-glyceroyl phosphate + NADH + H+ (R01061, EC 1.2.1.12, 1.2.1.59). Catalysed by glyceraldehyde 3-phosphate dehydrogenase (phosphorylating): gap (DMR38_19520); glyceraldehyde-3-phosphate dehydrogenase (NAD(P)+) (phosphorylating): DMR38_06785. Alternatively: D-Glyceraldehyde 3-phosphate + Orthophosphate + NADP+ <=> 3-Phospho-D-glyceroyl phosphate + NADPH + H+ (R01063, EC 1.2.1.59). Catalysed by glyceraldehyde-3-phosphate dehydrogenase (NAD(P)+) (phosphorylating): DMR38_06785.
Step 7: 3-Phospho-D-glyceroyl phosphate <=> 3-Phospho-D-glycerate. ATP + 3-Phospho-D-glycerate <=> ADP + 3-Phospho-D-glyceroyl phosphate (R01512, EC 2.7.2.3). Catalysed by phosphoglycerate kinase: DMR38_19515.
Step 8: 3-Phospho-D-glycerate <=> 2-Phospho-D-glycerate. 2-Phospho-D-glycerate <=> 3-Phospho-D-glycerate (R01518, EC 5.4.2.12). Catalysed by 2,3-bisphosphoglycerate-independent phosphoglycerate mutase: DMR38_19505.
Step 9: 2-Phospho-D-glycerate <=> Phosphoenolpyruvate. 2-Phospho-D-glycerate <=> Phosphoenolpyruvate + H2O (R00658, EC 4.2.1.11). Catalysed by enolase 1/2/3: DMR38_19500.
Step 10: Phosphoenolpyruvate => Pyruvate. ATP + Pyruvate <=> ADP + Phosphoenolpyruvate (R00200, EC 2.7.1.40). Catalysed by pyruvate kinase: pyk (DMR38_01515).

[Reaction sequence 2]
Step 1: CO2 <=> CO. CO + H2O + 2 Oxidized ferredoxin <=> CO2 + 2 Reduced ferredoxin + 2 H+ (R07157, EC 1.2.7.4). Catalysed by anaerobic carbon-monoxide dehydrogenase iron sulfur subunit: DMR38_04280, DMR38_11675, DMR38_12180; anaerobic carbon-monoxide dehydrogenase catalytic subunit: cooS (DMR38_04285), cooS (DMR38_08960), cooS (DMR38_18780), cooS (DMR38_21405).
Step 2: From the substrate of step 1: CO2 => Formate. CO2 + Hydrogen <=> Formate (R12754, EC 1.17.98.5). Catalysed by formate dehydrogenase (hydrogenase) / hydrogen-dependent carbon dioxide reductase: DMR38_03345, DMR38_16370; iron hydrogenase HydA2: DMR38_03385, DMR38_08580; FeS-containing electron transfer protein: DMR38_03380, DMR38_03390, DMR38_08575, DMR38_08585, DMR38_10265, DMR38_16365.
Step 3: Formate + Tetrahydrofolate => 10-Formyltetrahydrofolate. Tetrahydrofolate + Formate + ATP <=> ADP + Orthophosphate + 10-Formyltetrahydrofolate (R00943, EC 6.3.4.3). Catalysed by formate--tetrahydrofolate ligase: DMR38_18770.
Step 4: 10-Formyltetrahydrofolate => 5,10-Methenyltetrahydrofolate. 5,10-Methenyltetrahydrofolate + H2O <=> 10-Formyltetrahydrofolate + H+ (R01655, EC 3.5.4.9). Catalysed by methylenetetrahydrofolate dehydrogenase (NADP+) / methenyltetrahydrofolate cyclohydrolase: DMR38_18760; methenyltetrahydrofolate cyclohydrolase: DMR38_11000, DMR38_18765, DMR38_19365.
Step 5: 5,10-Methenyltetrahydrofolate => 5,10-Methylenetetrahydrofolate. 5,10-Methylenetetrahydrofolate + NADP+ <=> 5,10-Methenyltetrahydrofolate + NADPH (R01220, EC 1.5.1.5). Catalysed by methylenetetrahydrofolate dehydrogenase (NADP+) / methenyltetrahydrofolate cyclohydrolase: DMR38_18760.
Step 6: 5,10-Methylenetetrahydrofolate => 5-Methyltetrahydrofolate. 5-Methyltetrahydrofolate + NAD+ <=> 5,10-Methylenetetrahydrofolate + NADH + H+ (R07168, EC 1.5.1.54). Catalysed by methylenetetrahydrofolate reductase (NADH): DMR38_18750.
Step 7: CO + 5-Methyltetrahydrofolate => Tetrahydrofolate + Acetyl-CoA. 5-Methyltetrahydrofolate + Co(I) corrinoid protein + H+ <=> Methyl-Co(III) corrinoid protein + Tetrahydrofolate (R02289, EC 2.1.1.258). Catalysed by 5-methyltetrahydrofolate corrinoid/iron sulfur protein methyltransferase: DMR38_03585, DMR38_03610, DMR38_03630, DMR38_10555, DMR38_10590, DMR38_18725. Then: Acetyl-CoA + Co(I) corrinoid protein + H+ <=> CO + Methyl-Co(III) corrinoid protein + CoA (R08433, EC 2.3.1.169). Catalysed by acetyl-CoA synthase: cdhC (DMR38_18720). Alternatively: Tetrahydrofolate + Acetyl-CoA <=> 5-Methyltetrahydrofolate + CoA + CO (R10243, EC 2.1.1.258, 2.3.1.169). Catalysed by acetyl-CoA decarbonylase/synthase, CODH/ACS complex subunit delta: DMR38_18735; acetyl-CoA decarbonylase/synthase, CODH/ACS complex subunit gamma: DMR38_18730; acetyl-CoA synthase: cdhC; 5-methyltetrahydrofolate corrinoid/iron sulfur protein methyltransferase: DMR38_03585, DMR38_03610, DMR38_03630, DMR38_10555, DMR38_10590, DMR38_18725.

[Reaction sequence 3]
Step 1: D-Fructose 6-phosphate + D-Glyceraldehyde 3-phosphate <=> D-Erythrose 4-phosphate + D-Xylulose 5-phosphate (R01067, EC 2.2.1.1). Catalysed by transketolase: DMR38_01415, DMR38_01420, DMR38_03245, DMR38_03250, DMR38_13355, DMR38_13360.
Step 2: D-Erythrose 4-phosphate + D-Fructose 6-phosphate <=> Sedoheptulose 7-phosphate + D-Glyceraldehyde 3-phosphate. Sedoheptulose 7-phosphate + D-Glyceraldehyde 3-phosphate <=> D-Erythrose 4-phosphate + D-Fructose 6-phosphate (R08575, EC 2.2.1.2). Catalysed by transaldolase: fsa (DMR38_19760).
Step 3: Sedoheptulose 7-phosphate + D-Glyceraldehyde 3-phosphate <=> D-Ribose 5-phosphate + D-Xylulose 5-phosphate (R01641, EC 2.2.1.1). Catalysed by transketolase: DMR38_01415, DMR38_01420, DMR38_03245, DMR38_03250, DMR38_13355, DMR38_13360.
Step 4: D-Xylulose 5-phosphate <=> D-Ribulose 5-phosphate. D-Ribulose 5-phosphate <=> D-Xylulose 5-phosphate (R01529, EC 5.1.3.1). Catalysed by ribulose-phosphate 3-epimerase: DMR38_06390.
Step 5: D-Ribulose 5-phosphate <=> D-Ribose 5-phosphate. D-Ribose 5-phosphate <=> D-Ribulose 5-phosphate (R01056, EC 5.3.1.6). Catalysed by ribose 5-phosphate isomerase B: rpiB (DMR38_01050), rpiB (DMR38_19755).

[Reaction sequence 4]
Step 1: Glycine + Lipoylprotein <=> [Protein]-S8-aminomethyldihydrolipoyllysine + CO2 (R03425, EC 1.4.4.2). Catalysed by glycine cleavage system P protein (glycine dehydrogenase) subunit 1: DMR38_12400; glycine cleavage system P protein (glycine dehydrogenase) subunit 2: DMR38_12395.
Step 2: [Protein]-S8-aminomethyldihydrolipoyllysine + Tetrahydrofolate <=> Dihydrolipoylprotein + 5,10-Methylenetetrahydrofolate + Ammonia (R04125, EC 2.1.2.10). Catalysed by glycine cleavage system T protein (aminomethyltransferase): gcvT (DMR38_12410).
Step 3: Dihydrolipoylprotein => Lipoylprotein. Dihydrolipoylprotein + NAD+ <=> Lipoylprotein + NADH + H+ (R03815, EC 1.8.1.4). Catalysed by dihydrolipoyl dehydrogenase: lpdA (DMR38_18745).
Step 4: From the substrate of step 2: Glycine + Tetrahydrofolate => Ammonia + 5,10-Methylenetetrahydrofolate. Glycine + Tetrahydrofolate + NAD+ <=> 5,10-Methylenetetrahydrofolate + Ammonia + CO2 + NADH + H+ (R01221, EC 1.4.1.27). Catalysed by glycine cleavage system P protein (glycine dehydrogenase) subunit 1: DMR38_12400; glycine cleavage system P protein (glycine dehydrogenase) subunit 2: DMR38_12395; dihydrolipoyl dehydrogenase: lpdA; glycine cleavage system T protein (aminomethyltransferase): gcvT; glycine cleavage system H protein: DMR38_07975, gcvH (DMR38_12405), gcvH (DMR38_18715).

[Reaction sequence 5 (genes listed for only part of it)]
Step 1: Pyruvate + Thiamin diphosphate => 2-(alpha-Hydroxyethyl)thiamine diphosphate. Reaction R00014. No gene is listed for this step.
Step 2: 2-(alpha-Hydroxyethyl)thiamine diphosphate + Enzyme N6-(lipoyl)lysine => [Dihydrolipoyllysine-residue acetyltransferase] S-acetyldihydrolipoyllysine + Thiamin diphosphate. Reaction R03270. No gene is listed for this step.
Step 3: [Dihydrolipoyllysine-residue acetyltransferase] S-acetyldihydrolipoyllysine => Acetyl-CoA + Enzyme N6-(dihydrolipoyl)lysine. Reaction R02569. No gene is listed for this step.
  Alternative to steps 1-3: Pyruvate => Acetyl-CoA. Pyruvate + CoA + NAD+ <=> Acetyl-CoA + CO2 + NADH + H+ (R00209, EC 1.2.1.104). Catalysed by dihydrolipoyl dehydrogenase: lpdA. Alternatively: 2 Reduced ferredoxin + Acetyl-CoA + CO2 + 2 H+ <=> 2 Oxidized ferredoxin + Pyruvate + CoA (R01196, EC 1.2.7.1). Catalysed by pyruvate-ferredoxin/flavodoxin oxidoreductase: nifJ (DMR38_04395), nifJ (DMR38_14900). Alternatively: Pyruvate + CoA + Oxidized flavodoxin <=> Acetyl-CoA + CO2 + Reduced flavodoxin (R10866, EC 1.2.8.1). Catalysed by pyruvate-ferredoxin/flavodoxin oxidoreductase: nifJ.
Step 4: Enzyme N6-(dihydrolipoyl)lysine => Enzyme N6-(lipoyl)lysine. Enzyme N6-(dihydrolipoyl)lysine + NAD+ <=> Enzyme N6-(lipoyl)lysine + NADH + H+ (R07618, EC 1.8.1.4). Catalysed by dihydrolipoyl dehydrogenase: lpdA.

[Reaction sequence 6]
Step 1: L-Serine => O-Acetyl-L-serine. L-Serine + Acetyl-CoA <=> O-Acetyl-L-serine + CoA (R00586, EC 2.3.1.30). Catalysed by serine O-acetyltransferase: cysE (DMR38_19595).
Step 2: O-Acetyl-L-serine + Hydrogen sulfide => L-Cysteine. O-Acetyl-L-serine + Hydrogen sulfide <=> L-Cysteine + Acetate (R00897, EC 2.5.1.47). Catalysed by cysteine synthase: DMR38_03945, cysK (DMR38_19600).

[Reaction sequence 7 (genes listed for only part of it)]
Step 1: Oxaloacetate + Acetyl-CoA <=> Citrate. Citrate + CoA <=> Acetyl-CoA + H2O + Oxaloacetate (R00351, EC 2.3.3.3). Catalysed by citrate (Re)-synthase: DMR38_03150.
Step 2: Citrate => Isocitrate. Reaction R01325 then R01900 or R01324. No gene is listed for this step.
Step 3: Isocitrate <=> 2-Oxoglutarate. Isocitrate + NAD+ <=> 2-Oxoglutarate + CO2 + NADH + H+ (R00709, EC 1.1.1.41). Catalysed by isocitrate dehydrogenase (NAD+): DMR38_03155.

[Reaction sequence 8]
Step 1: Acetyl-CoA <=> Acetyl phosphate. Acetyl-CoA + Orthophosphate <=> CoA + Acetyl phosphate (R00230, EC 2.3.1.8). Catalysed by phosphate acetyltransferase: DMR38_06445; putative phosphotransacetylase: pduL (DMR38_06055), pduL (DMR38_19805).
Step 2: Acetyl phosphate <=> Acetate. ATP + Acetate <=> ADP + Acetyl phosphate (R00315, EC 2.7.2.1). Catalysed by acetate kinase: DMR38_06450.

[Reaction sequence 9 (genes listed for only part of it)]
Step 1: beta-D-Glucose 6-phosphate => D-Glucono-1,5-lactone 6-phosphate. Reaction R02736 or R10907. No gene is listed for this step.
Step 2: D-Glucono-1,5-lactone 6-phosphate => 6-Phospho-D-gluconate. Reaction R02035. No gene is listed for this step.
Step 3: 6-Phospho-D-gluconate => D-Ribulose 5-phosphate. 6-Phospho-D-gluconate + NADP+ <=> D-Ribulose 5-phosphate + CO2 + NADPH + H+ (R01528, EC 1.1.1.44). Catalysed by 6-phosphogluconate dehydrogenase: gnd (DMR38_05830). Alternatively: 6-Phospho-D-gluconate + NAD+ <=> D-Ribulose 5-phosphate + CO2 + NADH + H+ (R10221, EC 1.1.1.343). Catalysed by 6-phosphogluconate dehydrogenase: gnd.
Step 4: D-Ribulose 5-phosphate <=> D-Xylulose 5-phosphate. Reaction R01529 (DMR38_06390), as in step 4 of reaction sequence 3.
Step 5: From the product of step 3: D-Ribulose 5-phosphate <=> D-Ribose 5-phosphate. Reaction R01056 (rpiB), as in step 5 of reaction sequence 3.
Step 6: D-Ribose 5-phosphate + D-Xylulose 5-phosphate <=> Sedoheptulose 7-phosphate + D-Glyceraldehyde 3-phosphate. Reaction R01641 (DMR38_01415, DMR38_01420, DMR38_03245, DMR38_03250, DMR38_13355, DMR38_13360), as in step 3 of reaction sequence 3.
Step 7: Sedoheptulose 7-phosphate + D-Glyceraldehyde 3-phosphate <=> D-Erythrose 4-phosphate + D-Fructose 6-phosphate. Reaction R08575 (fsa), as in step 2 of reaction sequence 3.
Step 8: D-Erythrose 4-phosphate + D-Xylulose 5-phosphate <=> D-Fructose 6-phosphate + D-Glyceraldehyde 3-phosphate. Reaction R01067 (DMR38_01415, DMR38_01420, DMR38_03245, DMR38_03250, DMR38_13355, DMR38_13360), as in step 1 of reaction sequence 3.
Step 9: D-Fructose 6-phosphate <=> alpha-D-Glucose 6-phosphate. Reaction R13199 (DMR38_18515), as in step 2 of reaction sequence 1.
Step 10: alpha-D-Glucose 6-phosphate <=> beta-D-Glucose 6-phosphate (R02739, EC 5.3.1.9). Catalysed by glucose-6-phosphate isomerase: DMR38_18515.

[Reaction sequence 10 (genes listed for only part of it)]
Step 1: D-Gluconic acid => 2-Dehydro-3-deoxy-D-gluconate. Reaction R01538. No gene is listed for this step.
Step 2: 2-Dehydro-3-deoxy-D-gluconate => 2-Dehydro-3-deoxy-6-phospho-D-gluconate. ATP + 2-Dehydro-3-deoxy-D-gluconate <=> ADP + 2-Dehydro-3-deoxy-6-phospho-D-gluconate (R01541, EC 2.7.1.45). Catalysed by 2-dehydro-3-deoxygluconokinase: DMR38_15030.
Step 3: 2-Dehydro-3-deoxy-6-phospho-D-gluconate <=> D-Glyceraldehyde 3-phosphate + Pyruvate (R05605, EC 4.1.2.14). Catalysed by 2-dehydro-3-deoxyphosphogluconate aldolase / (4S)-4-hydroxy-2-oxoglutarate aldolase: DMR38_05850, eda (DMR38_06850), DMR38_15000.
Step 4: D-Glyceraldehyde 3-phosphate <=> 3-Phospho-D-glyceroyl phosphate. Reaction R01061 (gap, DMR38_06785), as in step 6 of reaction sequence 1. Alternatively: Reaction R01063 (DMR38_06785), as in step 6 of reaction sequence 1.
Step 5: 3-Phospho-D-glyceroyl phosphate <=> 3-Phospho-D-glycerate. Reaction R01512 (DMR38_19515), as in step 7 of reaction sequence 1.

[Reaction sequence 11 (genes listed for only part of it)]
Step 1: Propanoyl-CoA => (S)-Methylmalonyl-CoA. Reaction R01859. No gene is listed for this step.
Step 2: (S)-Methylmalonyl-CoA => (R)-Methylmalonyl-CoA. (R)-Methylmalonyl-CoA <=> (S)-Methylmalonyl-CoA (R02765, EC 5.1.99.1). Catalysed by methylmalonyl-CoA/ethylmalonyl-CoA epimerase: mce (DMR38_02865).
Step 3: (R)-Methylmalonyl-CoA <=> Succinyl-CoA (R00833, EC 5.4.99.2). Catalysed by methylmalonyl-CoA mutase, N-terminal domain: DMR38_02850; methylmalonyl-CoA mutase, C-terminal domain: DMR38_02855.

[Further reactions]
  Acetyl-CoA => Malonyl-CoA. ATP + Acetyl-CoA + HCO3- <=> ADP + Orthophosphate + Malonyl-CoA (R00742, EC 6.4.1.2). Catalysed by acetyl-CoA carboxylase, biotin carboxylase subunit: DMR38_21140; acetyl-CoA carboxylase biotin carboxyl carrier protein: accB (DMR38_21150).
  Succinate <=> Fumarate. Quinone + Succinate <=> Hydroquinone + Fumarate (R02164, EC 1.3.5.1). Catalysed by succinate dehydrogenase flavoprotein subunit: DMR38_11810.
  Fumarate <=> (S)-Malate. (S)-Malate <=> Fumarate + H2O (R01082, EC 4.2.1.2). Catalysed by fumarate hydratase subunit alpha: DMR38_20130; fumarate hydratase subunit beta: DMR38_20125.
  Acetoacetyl-CoA <=> Acetyl-CoA. 2 Acetyl-CoA <=> CoA + Acetoacetyl-CoA (R00238, EC 2.3.1.9). Catalysed by acetyl-CoA C-acetyltransferase: DMR38_14755.
  (2S)-Ethylmalonyl-CoA <=> (2R)-Ethylmalonyl-CoA (R09979, EC 5.1.99.1). Catalysed by methylmalonyl-CoA/ethylmalonyl-CoA epimerase: mce.
  D-Erythrose 4-phosphate + Glycerone phosphate => Sedoheptulose 1,7-bisphosphate. Sedoheptulose 1,7-bisphosphate <=> Glycerone phosphate + D-Erythrose 4-phosphate (R01829, EC 4.1.2.13). Catalysed by fructose-bisphosphate aldolase, class II: DMR38_00220, fba.
  Pyruvate => Phosphoenolpyruvate. ATP + Pyruvate + Orthophosphate <=> AMP + Phosphoenolpyruvate + Diphosphate (R00206, EC 2.7.9.1). Catalysed by pyruvate, orthophosphate dikinase: DMR38_03885.
  Pyruvate => Oxaloacetate. ATP + Pyruvate + HCO3- <=> ADP + Orthophosphate + Oxaloacetate (R00344, EC 6.4.1.1). Catalysed by pyruvate carboxylase: DMR38_18640; pyruvate carboxylase subunit A: DMR38_10455.
  Glycine => L-Serine. 5,10-Methylenetetrahydrofolate + Glycine + H2O <=> Tetrahydrofolate + L-Serine (R00945, EC 2.1.2.1). Catalysed by glycine hydroxymethyltransferase: DMR38_05785.
  Hydroxypyruvate => D-Glycerate. D-Glycerate + NAD+ <=> Hydroxypyruvate + NADH + H+ (R01388, EC 1.1.1.29). Catalysed by glycerate dehydrogenase: DMR38_09845, DMR38_16710.
  (S)-Malate <=> Pyruvate. (S)-Malate + NAD+ <=> Pyruvate + CO2 + NADH + H+ (R00214, EC 1.1.1.38). Catalysed by malate dehydrogenase (oxaloacetate-decarboxylating): DMR38_01705, DMR38_13140, DMR38_19175.
  CO2 <=> Formylmethanofuran. Formylmethanofuran + 2 Oxidized ferredoxin + H2O <=> Methanofuran + 2 Reduced ferredoxin + CO2 + 2 H+ (R03015, EC 1.2.7.12). Catalysed by formylmethanofuran dehydrogenase subunit E: DMR38_04230, DMR38_18960.
  Acetyl-CoA => 5-Methyl-5,6,7,8-tetrahydromethanopterin. Acetyl-CoA + 5,6,7,8-Tetrahydromethanopterin <=> CoA + 5-Methyl-5,6,7,8-tetrahydromethanopterin + CO (R09096). Catalysed by acetyl-CoA decarbonylase/synthase, CODH/ACS complex subunit delta: DMR38_18735; acetyl-CoA decarbonylase/synthase, CODH/ACS complex subunit gamma: DMR38_18730.
  Propanoyl-CoA => Propenoyl-CoA. Electron-transferring flavoprotein + Propanoyl-CoA <=> Reduced electron-transferring flavoprotein + Propenoyl-CoA (R04432, EC 1.3.8.1). Catalysed by butyryl-CoA dehydrogenase: DMR38_19655.
  Dimethylamine => 2-(Methylthio)ethanesulfonate. Dimethylamine + Coenzyme M <=> 2-(Methylthio)ethanesulfonate + Methylamine (R09999, EC 2.1.1.247, 2.1.1.249). Catalysed by dimethylamine corrinoid protein: DMR38_10800.
  Oxaloacetate => Phosphoenolpyruvate. ATP + Oxaloacetate <=> ADP + Phosphoenolpyruvate + CO2 (R00341, EC 4.1.1.49). Catalysed by phosphoenolpyruvate carboxykinase (ATP): pckA (DMR38_02910).
  3-Phospho-D-glycerate => 3-Phosphonooxypyruvate. 3-Phospho-D-glycerate + NAD+ <=> 3-Phosphonooxypyruvate + NADH + H+ (R01513, EC 1.1.1.95). Catalysed by D-3-phosphoglycerate dehydrogenase / 2-oxoglutarate reductase: DMR38_00405, DMR38_05825, DMR38_15495, DMR38_16430.
  CO => Acetyl-CoA. Acetyl-CoA + Tetrahydrosarcinapterin <=> CoA + 5-Methyl-H4SPT + CO (R10219). Catalysed by acetyl-CoA decarbonylase/synthase, CODH/ACS complex subunit delta: DMR38_18735; acetyl-CoA decarbonylase/synthase, CODH/ACS complex subunit gamma: DMR38_18730.
  D-Ribose 5-phosphate <=> 5-Phospho-alpha-D-ribose 1-diphosphate. ATP + D-Ribose 5-phosphate <=> AMP + 5-Phospho-alpha-D-ribose 1-diphosphate (R01049, EC 2.7.6.1). Catalysed by ribose-phosphate pyrophosphokinase: DMR38_07685, DMR38_20715.
  L-Glutamate => L-threo-3-Methylaspartate. L-threo-3-Methylaspartate <=> L-Glutamate (R00262, EC 5.4.99.1). Catalysed by methylaspartate mutase sigma subunit: DMR38_20150; methylaspartate mutase epsilon subunit: DMR38_20140.
  L-threo-3-Methylaspartate => Mesaconate. L-threo-3-Methylaspartate <=> Mesaconate + Ammonia (R03696, EC 4.3.1.2). Catalysed by methylaspartate ammonia-lyase: DMR38_20135.
  Succinyl-CoA <=> Succinate. Succinyl-CoA + Acetate <=> Acetyl-CoA + Succinate (R10343, EC 2.8.3.18). Catalysed by succinyl-CoA:acetate CoA-transferase: DMR38_02845.
  D-Glyceraldehyde => D-Glycerate. D-Glyceraldehyde + H2O + Oxidized ferredoxin <=> D-Glycerate + H+ + Reduced ferredoxin (R08571, EC 1.2.7.5). Catalysed by aldehyde:ferredoxin oxidoreductase: DMR38_08915, DMR38_10295, DMR38_10330.
  Succinate semialdehyde <=> 4-Hydroxybutanoic acid. 4-Hydroxybutanoic acid + NAD+ <=> Succinate semialdehyde + NADH + H+ (R01644, EC 1.1.1.61). Catalysed by 4-hydroxybutyrate dehydrogenase: DMR38_19405.
  Butanoyl-CoA => Crotonoyl-CoA. Butanoyl-CoA + FAD <=> FADH2 + Crotonoyl-CoA (R01175, EC 1.3.8.1). Catalysed by butyryl-CoA dehydrogenase: DMR38_19655.
  2-Oxoglutarate => Succinyl-CoA. 2-Oxoglutarate + CoA + NAD+ <=> Succinyl-CoA + CO2 + NADH + H+ (R08549, EC 1.2.1.105). Catalysed by dihydrolipoyl dehydrogenase: lpdA.
  alpha-D-Glucose 6-phosphate <=> beta-D-Fructose 6-phosphate (R02740, EC 5.3.1.9). Catalysed by glucose-6-phosphate isomerase: DMR38_18515.
  L-Serine => Ammonia + Pyruvate. L-Serine <=> Pyruvate + Ammonia (R00220, EC 4.3.1.17, 4.3.1.19). Catalysed by L-serine dehydratase: sdaAA (DMR38_16630), sdaAB (DMR38_16635); threonine dehydratase: DMR38_07720.
  Ammonia => Carbamoyl phosphate. ATP + Ammonia + HCO3- <=> ADP + Carbamoyl phosphate + H2O (R00150, EC 2.7.2.2). Catalysed by carbamate kinase: arcC (DMR38_04375), arcC (DMR38_12220), arcC (DMR38_14255), arcC (DMR38_16090), DMR38_21365.
  Formylmethanofuran => Formate. Formylmethanofuran + H2O <=> Formate + Methanofuran (R08060, EC 1.2.7.12). Catalysed by formylmethanofuran dehydrogenase subunit E: DMR38_04230, DMR38_18960.
  D-Gluconic acid => 6-Phospho-D-gluconate. ATP + D-Gluconic acid <=> ADP + 6-Phospho-D-gluconate (R01737, EC 2.7.1.12). Catalysed by gluconokinase: DMR38_05840.

The pathway described above: Carbon metabolism - Clostridium sp. AWRP
KEGG pathway clos01200
Class: Pathway map

[Modules complete in this genome]
  Cysteine biosynthesis, serine => cysteine (M00021)
  Citrate cycle, first carbon oxidation, oxaloacetate => 2-oxoglutarate (M00010)
  Glycolysis, core module involving three-carbon compounds (M00002)
  PRPP biosynthesis, ribose-5P => PRPP (M00005)
  Glycolysis (Embden-Meyerhof pathway), glucose => pyruvate (M00001)
  Reductive acetyl-CoA pathway (Wood-Ljungdahl pathway) (M00377)
  Pentose phosphate pathway, non-oxidative phase, fructose-6P => ribose-5P (M00007)
  Glycine cleavage system (M00621)
  Phosphate acetyltransferase-acetate kinase pathway, acetyl-CoA => acetate (M00579)
  Pyruvate oxidation, pyruvate => acetyl-CoA (M00307)
